KBase model GCF_000940805.1: genome-scale metabolic model of Gynuella sunshinyii YC6258

The model has 1269 reactions, 1147 metabolites and 973 genes. Metabolites by compartment: cytosol 1058, extracellular space 89.
The model file names no subsystems; reactions are grouped by the subsystem or pathway that their identifiers have in BiGG, VMH, KEGG or MetaCyc, so a group may be only a fragment of its pathway.

Subsystems (reactions, genes):
- Reactions with no subsystem: 206, 248
- Glycerophospholipid metabolism: 98, 19
- Exchange and demand reactions: 92, 0
- Pyrimidine metabolism: 66, 42
- Purine metabolism: 58, 58
- Transport: 50, 71
- Transport, Inner Membrane: 38, 73
- Porphyrin and chlorophyll metabolism: 36, 27
- Fatty acid biosynthesis: 28, 55
- Glycine, serine and threonine metabolism: 26, 39
- Arginine and proline metabolism: 25, 23
- Glycolysis / Gluconeogenesis: 22, 32
- Phenylalanine, tyrosine and tryptophan biosynthesis: 19, 20
- Ubiquinone and other terpenoid-quinone biosynthesis: 18, 23
- Lipopolysaccharide biosynthesis: 18, 10
- Fatty acid elongation: 17, 7
- Pentose phosphate pathway: 17, 17
- Histidine metabolism: 16, 19
- Folate biosynthesis: 15, 16
- Cysteine and methionine metabolism: 15, 21
- Alanine, aspartate and glutamate metabolism: 15, 24
- Nicotinate and nicotinamide metabolism: 15, 14
- Pentose and glucuronate interconversions: 12, 12
- Terpenoid backbone biosynthesis: 12, 8
- Valine, leucine and isoleucine degradation: 12, 13
- Glyoxylate and dicarboxylate metabolism: 12, 17
- Pyruvate metabolism: 12, 18
- Oxidative Phosphorylation: 11, 26
- Citrate cycle (TCA cycle): 11, 10
- Pantothenate and CoA biosynthesis: 11, 10
- Propanoate metabolism: 11, 11
- Lipopolysaccharide Biosynthesis / Recycling: 10, 0
- Fructose and mannose metabolism: 9, 11
- Starch and sucrose metabolism: 9, 13
- Vitamin B6 metabolism: 9, 8
- Riboflavin metabolism: 9, 6
- Amino sugar and nucleotide sugar metabolism: 9, 13
- Galactose metabolism: 9, 12
- Inorganic Ion Transport and Metabolism: 8, 11
- Valine, leucine and isoleucine biosynthesis: 8, 6
- Lysine biosynthesis: 8, 6
- Cofactor and Prosthetic Group Biosynthesis: 7, 8
- Peptidoglycan biosynthesis: 7, 4
- Streptomycin biosynthesis: 7, 11
- Alternate Carbon Metabolism: 7, 4
- One carbon pool by folate: 7, 6
- Glutathione metabolism: 6, 13
- beta-Alanine metabolism: 6, 15
- Tyrosine metabolism: 6, 6
- Thiamine metabolism: 5, 4
- Inositol phosphate metabolism: 5, 4
- Phenylalanine metabolism: 5, 7
- Nitrogen metabolism: 4, 9
- Fatty Acid Degradation: 4, 7
- Sulfur metabolism: 4, 3
- Methane metabolism: 3, 3
- Ascorbate and aldarate metabolism: 3, 2
- superpathway of chorismate metabolism: 3, 3
- D-Glutamine and D-glutamate metabolism: 3, 3
- Biotin metabolism: 3, 3
- Glycerolipid metabolism: 3, 9
- Cysteine Metabolism: 2, 5
- glycerol-3-phosphate to cytochrome bo oxidase electron transfer: 2, 1
- Lipid A-core biosynthesis (E. coli K-12): 2, 1
- Taurine and hypotaurine metabolism: 2, 2
- Transport, Vacuolar: 2, 3
- Carbon fixation in photosynthetic organisms: 2, 2
- Synthesis and degradation of ketone bodies: 2, 2
- Lysine degradation: 2, 1
- Citric Acid Cycle: 2, 8
- adenosylcobalamin biosynthesis II (aerobic): 2, 1
- Butanoate metabolism: 2, 17
- D-Alanine metabolism: 2, 1
- aerobic respiration I (cytochrome c): 2, 9
- long-chain fatty acid activation: 2, 15
- Valine, leucine, and isoleucine metabolism: 2, 1
- Benzoate degradation: 2, 2
- Biosynthesis of siderophore group nonribosomal peptides: 1, 3
- superpathway of (Kdo)2-lipid A biosynthesis: 1, 1
- (aminomethyl)phosphonate degradation: 1, 1
- Purine and Pyrimidine Biosynthesis: 1, 1
- poly(ribitol phosphate) wall teichoic acid biosynthesis I (B. subtilis): 1, 1
- Cyanoamino acid metabolism: 1, 2
- Transport, Outer Membrane Porin: 1, 1
- Teichoic acid biosynthesis: 1, 1
- Peptidoglycan Metabolism: 1, 1
- superoxide radicals degradation: 1, 2
- rubber biosynthesis: 1, 1
- Tryptophan metabolism: 1, 1
- Alanine and Aspartate Metabolism: 1, 1
- heterolactic fermentation: 1, 1
- ATP biosynthesis: 1, 5
- superpathway of methylglyoxal degradation: 1, 1
- ophiobolin F biosynthesis: 1, 1
- Quinone Biosynthesis: 1, 1
- Selenocompound metabolism: 1, 2
- L-methionine salvage from L-homocysteine: 1, 1
- Carbon fixation pathways in prokaryotes: 1, 8
- superpathway of cytosolic glycolysis (plants), pyruvate dehydrogenase and TCA cycle: 1, 3
- Channel-type facilitator: 1, 4
- Carbohydrates and related molecules: 1, 1
- Inositol Metabolism: 1, 1
- Nucleotide Metabolism: 1, 1
- Aminobenzoate degradation: 1, 4
- superpathway of histidine, purine, and pyrimidine biosynthesis: 1, 1
- Respiration: 1, 1
- sedoheptulose bisphosphate bypass: 1, 1
- pentose phosphate pathway (oxidative branch) I: 1, 1
- Fatty acid activation: 1, 15
- Lipids: 1, 0
- Fatty acid synthesis: 1, 0
- L-lysine biosynthesis I: 1, 0
- Threonine and Lysine Metabolism: 1, 0
- Transport, extracellular: 1, 0

Biomass reaction GramNegativeBiomass auto biomass: 35.5403 H2O + 40.1102 ATP + 0.00309647 NAD + 0.00309647 NADP + 0.00309647 CoA + 0.00309647 FAD + 0.00309647 Pyridoxal phosphate + 0.00309647 S-Adenosyl-L-methionine + 0.219088 L-Glutamate + 0.00309647 Heme + 0.00309647 Mn2+ + 0.50987 Glycine + 0.00309647 Zn2+ + 0.427934 L-Alanine + 0.135407 GTP + 0.285438 L-Lysine + 0.200831 L-Aspartate + 0.00309647 GSH + 0.00309647 Sulfate + 0.246697 L-Arginine + 0.0841036 CTP + 0.219088 L-Glutamine + 0.179456 L-Serine + 0.00309647 TPP + 0.00309647 Cu2+ + 0.127801 L-Methionine + 0.0908319 UTP + 0.00309647 Ca2+ + 0.0472019 L-Tryptophan + 0.154519 L-Phenylalanine + 0.120677 L-Tyrosine + 0.0761465 L-Cysteine + 0.00309647 Tetrahydrofolate + 0.00309647 Cl- + 0.375389 L-Leucine + 0.0164695 dATP + 0.00309647 Putrescine + 0.0792636 L-Histidine + 0.184355 L-Proline + 0.200831 L-Asparagine + 0.00309647 Co2+ + 0.352233 L-Valine + 0.211073 L-Threonine + 0.00309647 Calomide + 0.00309647 10-Formyltetrahydrofolate + 0.00309647 K+ + 0.00309647 Riboflavin + 0.0155723 dGTP + 0.00309647 Mg + 0.00309647 Spermidine + 0.241799 L-Isoleucine + 0.00309647 5-Methyltetrahydrofolate + 0.0155723 dCTP + 0.0164695 TTP + 0.00309647 Siroheme + 0.0250106 Bactoprenyl diphosphate + 0.00309647 Fe2+ + 0.00309647 fe3 + 0.00309647 ACP + 0.00309647 2-Demethylmenaquinone 8 + 0.0250106 core oligosaccharide lipid A + 0.00309647 Menaquinone 8 + 0.010648 phosphatidylethanolamine dioctadecanoyl + 0.010648 Phosphatidylglycerol dioctadecanoyl + 0.00309647 Ubiquinone-8 + 0.0250106 Peptidoglycan polymer (n subunits) + 0.010648 Diisoheptadecanoylphosphatidylethanolamine + 0.010648 Dianteisoheptadecanoylphosphatidylethanolamine + 0.010648 Diisoheptadecanoylphosphatidylglycerol + 0.010648 Dianteisoheptadecanoylphosphatidylglycerol + 0.010648 Stearoylcardiolipin (B. subtilis) + 0.010648 Isoheptadecanoylcardiolipin (B. subtilis) + 0.010648 Anteisoheptadecanoylcardiolipin (B. subtilis) + Protein biosynthesis + DNA replication + RNA transcription => 40 ADP + 39.9969 Phosphate + 0.484602 PPi + 40 H+ + 0.00309647 Dimethylbenzimidazole + 0.00309647 Cobinamide + Biomass + 0.00309647 apo-ACP + 0.0250106 Peptidoglycan polymer (n-1 subunits)